Glyoxylate and dicarboxylate metabolism in Singulisphaera acidiphila DSM 18658
Subsystem of KBase model GCF_000242455.2, a genome-scale metabolic model of Singulisphaera acidiphila DSM 18658. It holds 9 reactions and 14 genes.
The model file names no subsystems; reactions are grouped by the subsystem or pathway that their identifiers have in BiGG, VMH, KEGG or MetaCyc, so a group may be only a fragment of its pathway.

1. (R)-Glycerate:NAD+ oxidoreductase, EC 1.1.1.60
   NAD + Glycerate <-> NADH + H+ + Tartronate semialdehyde  (cytosol)
   Genes: SINAC_RS27770

2. hydroxypyruvate aldose-ketose-isomerase, EC 5.3.1.22
   Hydroxypyruvate <-> Tartronate semialdehyde  (cytosol)
   Genes: SINAC_RS17300

3. (R)-Glycerate:NADP+ oxidoreductase, EC 1.1.1.60
   NADP + Glycerate <-> NADPH + H+ + Tartronate semialdehyde  (cytosol)
   Genes: SINAC_RS27770

4. hydrogen-peroxide:hydrogen-peroxide oxidoreductase, EC 1.11.1.21, 1.11.1.6
   2 H2O2 -> 2 H2O + O2  (cytosol)
   Genes: SINAC_RS19460

5. 4-hydroxy-2-oxoglutarate glyoxylate-lyase (pyruvate-forming), EC 4.1.3.16, 4.1.3.42
   4-Hydroxy-2-oxoglutarate <-> Pyruvate + Glyoxalate  (cytosol)
   Genes: SINAC_RS05290

6. aldehyde dehydrogenase (glyoxylate, NAD)
   H2O + NAD + Glyoxalate <-> NADH + 2 H+ + Oxalate  (cytosol)
   Genes: SINAC_RS30605 and SINAC_RS29400 and SINAC_RS02420 and SINAC_RS06965 and SINAC_RS26865

7. Formate:NAD+ oxidoreductase, EC 1.17.1.9, 1.2.1.2
   NAD + Formate -> NADH + CO2  (cytosol)
   Genes: (SINAC_RS36570 and SINAC_RS21975) or SINAC_RS25890 or SINAC_RS21970

8. glycolaldehyde:NAD+ oxidoreductase, EC 1.2.1.21
   H2O + NAD + Glycolaldehyde -> NADH + 2 H+ + Glycolate  (cytosol)

9. Glycolate:oxygen 2-oxidoreductase, EC 1.1.3.15
   O2 + Glycolate -> H2O2 + Glyoxalate  (cytosol)
   Genes: SINAC_RS07100

Genes: SINAC_RS27770, SINAC_RS17300, SINAC_RS30605, SINAC_RS29400, SINAC_RS02420, SINAC_RS06965, SINAC_RS26865, SINAC_RS19460, SINAC_RS07100, SINAC_RS05290, SINAC_RS36570, SINAC_RS21975, SINAC_RS25890, SINAC_RS21970